ATP biosynthesis in an organism or community that the file does not name
Subsystem of filtered-Reactions.tbl (DriesClose/Validation-PaRMMoSaHN), a genome-scale metabolic model of an organism or community that the file does not name. It holds 3 reactions and 15 genes.

1. ATP phosphohydrolase (protein-secreting), EC 7.1.2.2, 3.6.3.14
   H2O + ATP => H+ + ADP + Phosphate  (cytosol)
   Genes: ((KMAKEL_06600 or KMAKEL_11590) and (KMAKEL_06610 or KMAKEL_09005 or KMAKEL_11580)) or KMAKEL_01480 or KMAKEL_03635 or KMAKEL_10610 or KMAKEL_11385 or KMAKEL_12490 or KMAKEL_14280 or KMAKEL_17835 or KMAKEL_17950 or KMAKEL_19670 or KMAKEL_21460

2. F(1)-ATPase, EC 7.1.2.2, 3.6.3.14
   ADP [cytosol] + Phosphate [cytosol] + 4 H+ [extracellular space] => 3 H+ [cytosol] + H2O [cytosol] + ATP [cytosol]
   Genes: (KMAKEL_06600 or KMAKEL_11590) and (KMAKEL_06610 or KMAKEL_09005 or KMAKEL_11580)

3. ATP synthase (three protons for one ATP), EC 7.1.2.2, 3.6.3.14
   2 H+ [cytosol] + H2O [cytosol] + ATP [cytosol] => ADP [cytosol] + Phosphate [cytosol] + 3 H+ [extracellular space]
   Genes: (KMAKEL_06600 or KMAKEL_11590) and (KMAKEL_06610 or KMAKEL_09005 or KMAKEL_11580)

Genes: KMAKEL_06600, KMAKEL_11590, KMAKEL_06610, KMAKEL_09005, KMAKEL_11580, KMAKEL_01480, KMAKEL_03635, KMAKEL_10610, KMAKEL_11385, KMAKEL_12490, KMAKEL_14280, KMAKEL_17835, KMAKEL_17950, KMAKEL_19670, KMAKEL_21460